One subsystem of universe_cyanobacteria (cdanielmachado/carveme), a genome-scale metabolic model of an organism or community that the file does not name: 12 reactions.
The model file names no subsystems; reactions are grouped by the subsystem or pathway that their identifiers have in BiGG, VMH, KEGG or MetaCyc, so a group may be only a fragment of its pathway.

1. 5-hydroxybenzimidazole synthase
   5-amino-1-(5-phospho-D-ribosyl)imidazole -> 5-hydroxybenzimidazole + Formate + Ammonium + Phosphate  (cytosol)

2. 5-hydroxybenzimidazole methyltransferase
   5-hydroxybenzimidazole + 2 S-Adenosyl-L-methionine + Nicotinamide adenine dinucleotide phosphate - reduced -> 2 S-Adenosyl-L-homocysteine + 5,6-Dimethylbenzimidazole + H2O + H+ + Nicotinamide adenine dinucleotide phosphate  (cytosol)

3. Acyl Carrier Protein Synthase, EC 3, 3.6.1.-
   Coenzyme A + H2O -> 2 H+ + Pantetheine 4'-phosphate + Adenosine 3',5'-bisphosphate  (cytosol)

4. Adenosylcobinamide-phosphate synthase, EC 6.3.1.10
   Adenosyl-cobyric acid + 1-Aminopropan-2-ol + ATP -> Adenosyl cobinamide + ADP + H+ + Phosphate  (cytosol)

5. Adenosylcobinamide-phosphate synthase, EC 6.3.1.10
   Adenosyl-cobyric acid + D-1-Aminopropan-2-ol O-phosphate + ATP -> Adenosyl cobinamide phosphate + ADP + H+ + Phosphate  (cytosol)

6. Hydroxymethylpyrimidine kinase (CTP)
   4-Amino-5-hydroxymethyl-2-methylpyrimidine + CTP -> 4-Amino-2-methyl-5-phosphomethylpyrimidine + CDP + H+  (cytosol)

7. Hydroxymethylpyrimidine kinase (UTP)
   4-Amino-5-hydroxymethyl-2-methylpyrimidine + UTP -> 4-Amino-2-methyl-5-phosphomethylpyrimidine + H+ + UDP  (cytosol)

8. Hydroxymethylpyrimidine kinase (GTP)
   4-Amino-5-hydroxymethyl-2-methylpyrimidine + GTP -> 4-Amino-2-methyl-5-phosphomethylpyrimidine + GDP + H+  (cytosol)

9. 5,10-methylenetetrahydrofolate reductase (FADH2), EC 1.7.99.5
   Flavin adenine dinucleotide reduced + H+ + 5,10-Methylenetetrahydrofolate -> 5-Methyltetrahydrofolate + Flavin adenine dinucleotide oxidized  (cytosol)

10. Phosphopantothenate-cysteine ligase, EC 6.3.2.5
   D-4'-Phosphopantothenate + CTP + L-Cysteine -> N-((R)-4-Phosphopantothenoyl)-L-cysteine + CDP + H+ + Phosphate  (cytosol)

11. Protoporphyrinogen oxidase (anaerobic, menaquinone)
   3 Menaquinone 8 + Protoporphyrinogen IX -> 3 Menaquinol 8 + Protoporphyrin  (cytosol)

12. Protoporphyrinogen oxidase (anaerobic, FAD)
   3 Flavin adenine dinucleotide oxidized + Protoporphyrinogen IX -> 3 Flavin adenine dinucleotide reduced + Protoporphyrin  (cytosol)

Subsystem: Vitamins and Cofactor Biosynthesis